Arginine and proline metabolism in Ligilactobacillus acidipiscis KCTC 13900
Subsystem of Lactobacillus acidipiscis KCTC 13900 (Tjmoutinho/Lactobacillus), a genome-scale metabolic model of Ligilactobacillus acidipiscis KCTC 13900. It holds 13 reactions and 9 genes.
The model file names no subsystems; reactions are grouped by the subsystem or pathway that their identifiers have in BiGG, VMH, KEGG or MetaCyc, so a group may be only a fragment of its pathway.

1. gamma-glutamyl-gamma aminobutyric acid dehydrogenase, EC 1.2.1.-
   H2O + NADP + gamma-glutamyl-gamma-butyraldehyde -> NADPH + 2 H+ + gamma-Glutamyl-GABA  (cytosol)
   Genes: 1046599_._3_._peg_._203

2. L-Arginine iminohydrolase, EC 3.5.3.6
   H2O + L-Arginine -> NH3 + Citrulline  (cytosol)
   Genes: 1046599_._3_._peg_._2122 or 1046599_._3_._peg_._2122

3. L-Proline:NADP+ 5-oxidoreductase, EC 1.5.1.2
   NADP + L-Proline <-> NADPH + 2 H+ + 1-Pyrroline-5-carboxylate  (cytosol)
   Genes: 1046599_._3_._peg_._1424

4. L-Proline:NAD+ 5-oxidoreductase, EC 1.5.1.2
   NAD + L-Proline <-> NADH + 2 H+ + 1-Pyrroline-5-carboxylate  (cytosol)
   Genes: 1046599_._3_._peg_._1424

5. 4-aminobutanal:NAD+ 1-oxidoreductase, EC 1.2.1.-, 1.2.1.19, 1.2.1.3
   H2O + NAD + 4-Aminobutanal -> NADH + 2 H+ + GABA  (cytosol)
   Genes: 1046599_._3_._peg_._203

6. 4-Guanidinobutanoate amidinohydrolase, EC 3.5.3.7
   H2O + 4-Guanidinobutanoate <-> Urea + GABA  (cytosol)
   Genes: 1046599_._3_._peg_._537

7. L-Arginine:4-aminobutanoate amidinotransferase, EC 2.1.4.1
   L-Arginine + GABA <-> Ornithine + 4-Guanidinobutanoate  (cytosol)
   Genes: 1046599_._3_._peg_._1406

8. L-ornithine carboxy-lyase (putrescine-forming), EC 4.1.1.17
   Ornithine + H+ -> CO2 + Putrescine  (cytosol)
   Genes: 1046599_._3_._peg_._489 or 1046599_._3_._peg_._98

9. Carbamoyl-phosphate:L-ornithine carbamoyltransferase, EC 2.1.3.3
   Ornithine + Carbamoylphosphate -> Phosphate + H+ + Citrulline  (cytosol)
   Genes: 1046599_._3_._peg_._2121

10. rxn05126, EC 1.2.1.-
   H2O + NAD + gamma-glutamyl-gamma-butyraldehyde -> NADH + 2 H+ + gamma-Glutamyl-GABA  (cytosol)
   Genes: 1046599_._3_._peg_._203

11. N2-succinyl-L-arginine iminohydrolase (decarboxylating), EC 2.6.1.69, 3.5.3.23
   2 H2O + 2 H+ + N2-Succinyl-L-arginine -> CO2 + 2 NH3 + N2-Succinyl-L-ornithine  (cytosol)
   Genes: 1046599_._3_._peg_._2122

12. L-glutamate-5-semialdehyde:NADP+ 5-oxidoreductase (phosphorylating), EC 1.2.1.41
   NADPH + H+ + L-Glutamyl 5-phosphate -> NADP + Phosphate + L-Glutamate5-semialdehyde  (cytosol)
   Genes: 1046599_._3_._peg_._1140

13. L-glutamate 5-semialdehyde dehydratase (spontaneous)
   L-Glutamate5-semialdehyde -> H2O + H+ + 1-Pyrroline-5-carboxylate  (cytosol)

Genes: 1046599_._3_._peg_._489, 1046599_._3_._peg_._98, 1046599_._3_._peg_._203, 1046599_._3_._peg_._2122, 1046599_._3_._peg_._537, 1046599_._3_._peg_._1424, 1046599_._3_._peg_._1406, 1046599_._3_._peg_._1140, 1046599_._3_._peg_._2121